One subsystem of blankName (QuantitativeBiology/ai-hackathon-humangem), a genome-scale metabolic model of Homo sapiens: 158 reactions and 524 genes.

1. cocaine benzoylhydrolase, EC 3.1.1.1, 3.1.1.84, 3.1.1.56
   cocaine + H2O => benzoate + ecgonine-methyl ester + H+  (cytosol)
   Genes: CES5A or CES3 or CES2 or CES1

2. cocaine benzoylhydrolase, EC 3.1.1.84
   cocaine + H2O => benzoate + ecgonine-methyl ester + H+  (endoplasmic reticulum)
   Genes: CES2

3. MAR08648, EC 3.1.1.3
   ecgonine-methyl ester + H2O => ecgonine + H+ + methanol  (endoplasmic reticulum)
   Genes: AADAC

4. MAR01404
   8-peroxy-docosahexaenoate + H+ <=> DHA + O2-  (cytosol)
   Evidence: PMID 10694406

5. MAR01403
   7-peroxy-docosahexaenoate + H+ <=> DHA + O2-  (cytosol)
   Evidence: PMID 10694406

6. MAR01405
   DHA + O2- => 10-peroxy-docosahexaenoate + H+  (cytosol)
   Evidence: PMID 10694406

7. MAR01415
   10-peroxy-docosahexaenoate + ascorbate + O2 => 14-hydroperoxy-H4-neuroprostane + monodehydroascorbate  (cytosol)
   Evidence: PMID 12088281, 10694406

8. MAR01428
   14-hydroperoxy-H4-neuroprostane + ascorbate <=> 14-hydroxy-E4-neuroprostane + dehydroascorbic acid + H2O  (cytosol)
   Evidence: PMID 12088281, 10694406

9. MAR01420
   7-hydroperoxy-H4-neuroprostane + ascorbate <=> 7-hydroxy-E4-neuroprostane + dehydroascorbic acid + H2O  (cytosol)
   Evidence: PMID 10694406, 12088281, 10694406, 12088281

10. MAR01421
   7-hydroperoxy-H4-neuroprostane + ascorbate <=> 7-hydroxy-D4-neuroprostane + dehydroascorbic acid + H2O  (cytosol)
   Evidence: PMID 12088281, 10694406

11. MAR01422
   10-hydroperoxy-H4-neuroprostane + ascorbate <=> 10-hydroxy-E4-neuroprostane + dehydroascorbic acid + H2O  (cytosol)
   Evidence: PMID 12088281, 10694406

12. MAR01423
   10-hydroperoxy-H4-neuroprostane + ascorbate <=> 10-hydroxy-D4-neuroprostane + dehydroascorbic acid + H2O  (cytosol)
   Evidence: PMID 12088281, 10694406

13. MAR01424
   11-hydroperoxy-H4-neuroprostane + ascorbate <=> 11-hydroxy-E4-neuroprostane + dehydroascorbic acid + H2O  (cytosol)
   Evidence: PMID 10694406, 12088281, 10694406, 12088281

14. MAR01425
   11-hydroperoxy-H4-neuroprostane + ascorbate <=> 11-hydroxy-D4-neuroprostane + dehydroascorbic acid + H2O  (cytosol)
   Evidence: PMID 12088281, 10694406

15. MAR01426
   13-hydroperoxy-H4-neuroprostane + ascorbate <=> 13-hydroxy-E4-neuroprostane + dehydroascorbic acid + H2O  (cytosol)
   Evidence: PMID 12088281, 10694406

16. MAR01429
   14-hydroperoxy-H4-neuroprostane + ascorbate <=> 14-hydroxy-D4-neuroprostane + dehydroascorbic acid + H2O  (cytosol)
   Evidence: PMID 12088281, 10694406

17. MAR01432
   20-hydroperoxy-H4-neuroprostane + ascorbate <=> 20-hydroxy-D4-neuroprostane + dehydroascorbic acid + H2O  (cytosol)
   Evidence: PMID 12088281, 10694406

18. MAR01433
   20-hydroperoxy-H4-neuroprostane + ascorbate <=> 20-hydroxy-E4-neuroprostane + dehydroascorbic acid + H2O  (cytosol)
   Evidence: PMID 12088281, 10694406

19. [peptide]-glycine,ascorbate:oxygen oxidoreductase (2-hydroxylating), EC 1.14.17.3
   dehydroascorbic acid + H2O + peptidylamidoglycolate <=> ascorbate + O2 + peptidylglycine  (cytosol)
   Genes: PAM

20. MAR01406
   11-peroxy-docosahexaenoate + H+ <=> DHA + O2-  (cytosol)
   Evidence: PMID 10694406

21. MAR01407
   14-peroxy-docosahexaenoate + H+ <=> DHA + O2-  (cytosol)
   Evidence: PMID 10694406

22. MAR01408
   16-peroxy-docosahexaenoate + H+ <=> DHA + O2-  (cytosol)
   Evidence: PMID 10694406

23. MAR01409
   17-peroxy-docosahexaenoate + H+ <=> DHA + O2-  (cytosol)
   Evidence: PMID 10694406

24. MAR01410
   2 DHA + 3 O2 => 11-peroxy-docosahexaenoate + 4-hydroperoxy-H4-neuroprostane + H+  (cytosol)
   Evidence: PMID 12088281, 10694406

25. MAR01418
   4-hydroperoxy-H4-neuroprostane + 2 H+ <=> 4-hydroxy-D4-neuroprostane + H2O  (cytosol)
   Evidence: PMID 12088281, 10694406

26. MAR01419
   4-hydroperoxy-H4-neuroprostane + 2 H+ <=> 4-hydroxy-E4-neuroprostane + H2O  (cytosol)
   Evidence: PMID 12088281, 10694406

27. MAR01411
   2 DHA + 3 O2 => 11-peroxy-docosahexaenoate + 7-hydroperoxy-H4-neuroprostane + H+  (cytosol)
   Evidence: PMID 12088281, 10694406

28. MAR01412
   2 DHA + 3 O2 => 10-hydroperoxy-H4-neuroprostane + 14-peroxy-docosahexaenoate + H+  (cytosol)
   Evidence: PMID 12088281, 10694406

29. MAR01413
   2 DHA + 3 O2 => 11-hydroperoxy-H4-neuroprostane + 7-peroxy-docosahexaenoate + H+  (cytosol)
   Evidence: PMID 12088281, 10694406

30. MAR01414
   2 DHA + 3 O2 => 13-hydroperoxy-H4-neuroprostane + 17-peroxy-docosahexaenoate + H+  (cytosol)
   Evidence: PMID 12088281, 10694406

31. MAR01427
   13-hydroperoxy-H4-neuroprostane + 2 H+ <=> 13-hydroxy-D4-neuroprostane + H2O  (cytosol)
   Evidence: PMID 12088281, 10694406

32. MAR01416
   2 DHA + 3 O2 => 14-peroxy-docosahexaenoate + 17-hydroperoxy-H4-neuroprostane + H+  (cytosol)
   Evidence: PMID 12088281, 10694406

33. MAR01430
   17-hydroperoxy-H4-neuroprostane + 2 H+ <=> 17-hydroxy-E4-neuroprostane + H2O  (cytosol)
   Evidence: PMID 12088281, 10694406

34. MAR01431
   17-hydroperoxy-H4-neuroprostane + 2 H+ <=> 17-hydroxy-D4-neuroprostane + H2O  (cytosol)
   Evidence: PMID 12088281, 10694406

35. MAR01417
   2 DHA + 3 O2 => 16-peroxy-docosahexaenoate + 20-hydroperoxy-H4-neuroprostane + H+  (cytosol)
   Evidence: PMID 12088281, 10694406

36. Dextrin 6-alpha-D-glucanohydrolase, EC 3.2.1.3, 3.2.1.10
   dextrin + H2O => dextrin(n-1) + glucose  (cytosol)
   Genes: SI or KANSL3 or SETD5 or EIF4EBP3 or MGAM

37. Isomaltose 6-alpha-D-glucanohydrolase, EC 3.2.1.10
   H2O + isomaltose => 2 glucose  (extracellular)
   Genes: SI
   Evidence: PMID 17194452

38. MAR09466, EC 2.7.1.-
   1-deoxy-1-(N6-lysino)-D-fructose + ATP <=> ADP + fructoselysine-3-phosphate + H+  (cytosol)
   Genes: FAM20B or FN3KRP or NOL9 or FN3K or FGGY
   Evidence: PMID 11016445, 11016445

39. MAR09467, EC 2.7.1.-
   ADP + fructoseglycine-ketone-3-phosphate + H+ <=> ATP + fructoseglycine  (cytosol)
   Genes: FAM20B or FN3KRP or NOL9 or FN3K or FGGY
   Evidence: PMID 11016445, 11016445

40. MAR09468, EC 3.4.24.16
   H2O + neurotensin => neurotensin 1-10 + neurotensin 11-13  (cytosol)
   Genes: NLN
   Evidence: PMID 11284698, 9257187, 8869556

41. MAR09469, EC 3.4.24.15
   dynorphin A-(1-8) + H2O => dynorphin A-(1-5) + dynorphin A-(6-8)  (cytosol)
   Genes: THOP1
   Evidence: PMID 11284698, 8373360

42. L-iditol:NAD+ 2-oxidoreductase, EC 1.1.1.14
   H+ + L-sorbose + NADH <=> L-iditol + NAD+  (cytosol)
   Genes: SORD
   Evidence: PMID 6870831

43. 2',3'-Cyclic UMP 3'-nucleotidohydrolase, EC 3.1.4.37
   2,3-cyclic-UMP + H2O => 3-UMP + H+  (cytosol)
   Genes: CNP
   Evidence: PMID 12225906, 12225906, 12225906, 12225906

44. MAR09472, EC 3.4.14.9
   H2O + neuromedin B => neuromedin B(1-3) + neuromedin B(4-10)  (cytosol)
   Genes: TPP1
   Evidence: PMID 12038963

45. MAR09473, EC 3.4.17.1, 3.4.17.5
   H2O + neuromedin N => leucine + neuromedin N(1-4)  (cytosol)
   Genes: CPA1 or CPA2 or CPA5 or CPA3 or CPA6
   Evidence: PMID 1309362

46. MAR09474, EC 2.1.1.6
   hippurate + SAM => H+ + O-methylhippurate + SAH  (cytosol)
   Genes: COMT or LRRC51
   Evidence: PMID 4436409

47. MAR09475, EC 3.4.21.35
   2 H2O + somatostatin => alanine + glycine + somatostatin fragment 3-14  (cytosol)
   Genes: KLK1 or KLK2
   Evidence: PMID 9355730

48. Hydrolysis of Alanylalanine
   H2O + D-alanyl-D-alanine <=> 2 alanine  (cytosol)
   Genes: CNDP2 or CNDP1
   Evidence: PMID 6993048, 4652039, 4919261, 20178671, 12473676

49. MAR09476, EC 3.4.19.6
   H2O + TRH => 5-oxoproline + histidyl-prolinamide  (cytosol)
   Genes: TRHDE
   Evidence: PMID 10491199

50. MAR09477, EC 3.4.15.1
   H2O + N-acetyl-seryl-aspartyl-lysyl-proline => lysyl-proline + N-acetyl-seryl-aspartate  (cytosol)
   Genes: ACE
   Evidence: PMID 11244003

51. MAR09478, EC 3.4.15.-
   beta-casomorphin + H2O => beta-casomorphin (1-6) + isoleucine  (cytosol)
   Genes: ACE2
   Evidence: PMID 10969042, 11815627

52. MAR09479, EC 3.4.15.-
   H2O + neocasomorphin => isoleucine + neocasomorphin (1-5)  (cytosol)
   Genes: ACE2
   Evidence: PMID 10969042, 11815627

53. MAR09480, EC 3.4.15.-
   apelin-13 + H2O => apelin-(1-12) + phenylalanine  (cytosol)
   Genes: ACE2
   Evidence: PMID 11815627, 10969042, 11384769

54. MAR09481, EC 3.4.21.39
   2 H2O + kinetensin => kinetensin 1-7 + leucine + phenylalanine  (cytosol)
   Genes: CMA1
   Evidence: PMID 1800960

55. MAR09482, EC 3.4.17.1, 3.4.17.5
   H2O + kinetensin => kinetensin 1-8 + leucine  (cytosol)
   Genes: CPA1 or CPA2 or CPA5 or CPA3 or CPA6
   Evidence: PMID 1800960

56. MAR09483, EC 3.4.21.59
   2 H2O + kinetensin => kinetensin 1-3 + kinetensin 4-8 + leucine  (extracellular)
   Genes: TPSD1 or TPSAB1 or TPSB2
   Evidence: PMID 1800960

57. P1,P4-bis(5'-guanosyl)-tetraphosphate guanylylhydrolase, EC 3.6.1.17
   H2O + P1,P4-bis(5-guanosyl)-tetraphosphate => GMP + GTP + 2 H+  (cytosol)
   Genes: NUDT2

58. [1,4-(N-Acetyl-beta-D-glucosaminyl)]n glycanohydrolase, EC 3.2.1.14
   chitin + H2O => chitin(n-1) + N-acetylglucosamine  (cytosol)
   Genes: MANSC1 or CHI3L1 or CHIT1 or CHIA

59. glycoprotein-N-acetyl-D-glucosaminyl-phospho-D-mannose N-acetyl-D-glucosaminylphosphohydrolase, EC 3.1.4.45
   glycoprotein-N-acetyl-D-glucosaminyl-phospho-D-mannose + H2O <=> glycoprotein-phospho-D-mannose + N-acetylglucosamine  (cytosol)
   Genes: NAGPA

60. NAD+:poly(adenosine diphosphate D-ribose)ADP-D-ribosyltransferase, EC 2.4.2.30
   (ADP-D-ribosyl)n+1-acceptor + NAD+ <=> (ADP-D-ribosyl)n-acceptor + H+ + nicotinamide  (cytosol)
   Genes: (TNKS2 and TNKS) or PARP3 or PARP12 or PARP4 or ZC3HAV1 or PARP11 or PARP2 or PARP6 or PARP9 or PARP16 or PARP1 or PARP8 or TIPARP or PARP14 or PARP15 or PARP10

61. Ubiquitin-C-terminal-thiolester hydrolase, EC 3.1.2.15
   H2O + ubiquitin C terminal thiolester => H+ + thiol + ubiquitin  (cytosol)
   Genes: USP2 or USP28 or USP36 or USP13 or OTUD5 or USP33 or CYLD or USP40 or USP48 or USP14 or USP11 or USP10 or USP31 or USP42 or USP46 or USP5 or USP4 or USP9Y or USP34 or USP35 or USP45 or STAMBP or USP22 or USP9X or USP6 or USP29 or USP26 or USP30 or USP15 or USP37 or USP44 or USP20 or STAMBPL1 or USP8 or USP3 or USP21 or USP12 or USP43 or USP25 or USP16 or USP41P or USP24 or USP1 or USP49 or USP38 or USP47 or USP32 or USP19 or USP18 or USP7 or USP17L2 or USP17L5 or USP17L30 or USP17L26 or USP17L25 or USP17L28 or USP17L29 or USP17L24 or USP17L27 or USP51 or USP17L22 or USP27X

62. MAR09491, EC 6.3.2.19
   [protein]-L-lysine + ATP + ubiquitin => [protein]-N-ubiquityllysine + AMP + PPi  (cytosol)
   Genes: (RNF40 and RNF20) or (UBA2 and SAE1) or (RNF2 and RING1) or HECW1 or MYCBP2 or MYLIP or UBE3C or RNF216 or UBR7 or RNF14 or UBR2 or UBA6 or RNF19A or NEDD4L or NEDD4 or RNF126 or RAD18 or HLTF or UBE2D1 or CHFR or MKRN2 or UBE2T or UBE2A or UBE2K or ITCH or UBE2D4 or CNOT4 or RNF13 or HACE1 or HUWE1 or BRAP or MUL1 or RNF31 or HECTD1 or MARCHF2 or CDC34 or CCNB1IP1 or RNF125 or MIB1 or MID1 or MGRN1 or STUB1 or UBE2I or HERC1 or UBE2W or UBR5 or CBLL1 or NRF1 or UBE2R2 or NEURL1 or UBE2S or RNF167 or SMURF2 or UBE2D3 or UBE4A or CBL or RNF8 or RNF130 or UBE3A or CBLB or FANCL or BIRC6 or RNF19B or RNF146 or UBE2B or TRIM32 or RBBP6 or WWP1 or HECTD3 or UBR4 or HERC2 or UBE2M or UBE4B or UBA1 or UBE2D2 or TRAF7 or TRIM5 or UBE2G1 or RNF128 or MKRN1 or RNF138 or MDM2 or MARCHF7 or RNF144B or BARD1 or HECW2 or HERC3 or RNF185 or MARCHF9 or UBE2Q2 or CBLC or COP1 or UBR3 or MARCHF4 or UBA3 or MARCHF1 or MARCHF6 or RNF217 or SHPRH or UHRF2 or LRSAM1 or HERC4 or UBE3B or RNF144A or TRIP12 or TRIM11 or SH3RF1 or SH3RF2 or UBE2L6 or TRIM63 or UBE2Z or UBR1 or AMFR or UBE2J2 or UBE2Q1 or SYVN1 or ZSWIM2 or RNF149 or RNF25 or RCHY1 or RNF123 or RNF180 or HECTD2 or MARCHF8 or RAG1 or RNF187 or RFWD3 or UBE2E3 or UBE2E1 or RNF139 or SH3RF3 or MARCHF10 or MARCHF3 or UBE2C or CBLL2 or UBE2O or RNF152 or UBE2U or UBE2N or MKRN3 or ZNRF2 or RNF182 or PJA1 or SIAH2 or RNF41 or UBA7 or UBE2E2 or TTC3 or MARCHF11 or UBE2F or UBE2G2 or PRKN or UBE2L3 or ZNRF1 or UBE2H or NHLRC1 or RNF133 or SIAH1 or TRIM33 or MIB2 or TOPORS or MARCHF5 or WWP2 or SMURF1 or UBE2J1 or DZIP3 or PJA2 or RNF5 or NEURL1B or UBE2QL1 or RNF103 or RNF115 or UHRF1

63. Peptidylproline cis-trans-isomerase, EC 5.2.1.8
   peptidylproline-(omega=0) <=> peptidylproline-(omega=180)  (cytosol)
   Genes: (PPIE and PPWD1 and PPIL1 and PPIL3) or FKBP4 or FKBP6 or FKBP7 or FKBP1A or FKBP5 or PPIL2 or FKBP3 or PIN4 or FKBP8 or FKBP14 or PPIF or NKTR or FKBP1B or FKBP9 or PIN1 or PPIL4 or FKBP11 or PPIG or FKBP10 or CWC27 or PPIB or PPIC or PPID or PPIH or FKBP2 or PPIA or PPIAL4G or PPIAL4A or PPIAL4C or PPIAL4E

64. Acetyl-CoA:histone acetyltransferase, EC 2.3.1.48
   CoA + H+ + histone-N6-acetyl-L-lysine <=> acetyl-CoA + histone-L-lysine  (cytosol)
   Genes: (CREBBP and NCOA3) or KAT6A or NCOA1 or EP300 or KAT8 or KAT2A or KAT2B or GTF3C4 or HAT1 or CDY2B or ELP3 or CLOCK or KAT7 or KAT6B or CDY1 or CDY1B or KAT5 or CDY2A or OGA

65. Acetyl-CoA:arylamine N-acetyltransferase, EC 2.3.1.5
   acetanilide + CoA <=> acetyl-CoA + aniline  (cytosol)
   Genes: NAT2 or NAT1

66. Protein-glutamine:amine gamma-glutamyltransferase, EC 2.3.2.13
   [protein]-L-glutamine + alkylamine => [protein]-N5-alkylglutamine + NH4+  (cytosol)
   Genes: TGM1 or TGM5 or F13A1 or TGM3 or F13B or TGM7 or TGM4 or TGM6 or TGM2

67. P1,P3-bis(5'-adenosyl)-triphosphate adenylohydrolase, EC 3.6.1.29
   apppA + H2O => ADP + AMP + 2 H+  (cytosol)
   Genes: FHIT

68. S-palmitoylprotein hydrolase, EC 3.1.2.22
   H2O + S-palmitoylprotein => [protein]-L-cysteine + H+ + palmitate  (cytosol)
   Genes: PPT1 or PPT2 or EGFL8

69. DNA-6-O-methylguanine:protein-L-cysteine S-methyltransferase, EC 2.1.1.63
   [protein]-L-cysteine + DNA containing 6-O-methylguanine => [protein]-S-methyl-L-cysteine + DNA containing guanine  (cytosol)
   Genes: MGMT
   Evidence: PMID 34982531

70. S-Adenosyl-L-methionine:protein-L-isoaspartate O-methyltransferase, EC 2.1.1.77
   [protein]-L-isoaspartate-methyl ester + H+ + SAH <=> [protein]-L-isoaspartate + SAM  (cytosol)
   Genes: PCMT1

71. NADPH:ferricytochrome oxidoreductase, EC 1.6.2.4
   2 ferrocytochrome C + H+ + NADP+ <=> 2 ferricytochrome C + NADPH  (cytosol)
   Genes: POR

72. MAR09502, EC 3.4.21.26
   H2O + oxytocin => glycinamide + H+ + oxytocin 1-8  (cytosol)
   Genes: PREP

73. ATP:rhodopsin phosphotransferase, EC 2.7.11.14
   ATP + rhodopsin => ADP + phosphorhodopsin  (cytosol)
   Genes: GRK7 or GRK1

74. S-Adenosyl-L-methionine:thiopurine S-methyltransferase, EC 2.1.1.67
   6-methylmercaptopurine + H+ + SAH <=> SAM + thiopurine  (cytosol)
   Genes: TPMT

75. alpha-tubulin:L-tyrosine ligase (ADP-forming), EC 6.3.2.25
   ADP + alpha tubulin + H+ + Pi <=> ATP + detyrosinated alpha-tubulin + tyrosine  (cytosol)
   Genes: TTL or BRPF1

76. Polynucleotide 3'-phosphohydrolase, EC 3.1.3.32
   3-phosphopolynucleotide + H2O => Pi + polynucleotide  (cytosol)
   Genes: PNKP

77. 5'-Phosphopolynucleotide 5'-phosphohydrolase, EC 3.1.3.33
   5-phosphopolynucleotide + H2O => Pi + polynucleotide  (cytosol)
   Genes: RNGTT

78. GTP:mRNA guanylyltransferase, EC 2.7.7.50
   (5)ppPur-mRNA + GTP => G(5)pppR-RNA + PPi  (cytosol)
   Genes: RNGTT

79. S-adenosyl-L-methionine:mRNA (guanine-N7-)-methyltransferase, EC 2.1.1.56
   G(5)pppR-RNA + SAM <=> m7G(5')pppR-RNA + SAH  (cytosol)
   Genes: RNMT

80. S-adenosyl-L-methionine:5-(N7-methyl 5-triphosphoguanosine)-(purine-ribonucleotide)-[mRNA] 2-O-methyltransferase, EC 2.1.1.57
   H+ + m7G(5')pppRm-RNA (mRNA containing a 2'-O-methylpurine cap) + SAH <=> m7G(5')pppR-RNA + SAM  (cytosol)
   Genes: CMTR1

81. S-Adenosyl-L-methionine:mRNA (2'-O-methyladenosine-N6-)-methyltransferase, EC 2.1.1.62
   H+ + m7G(5')pppm6Am (mRNA containing an N6,2'-O-dimethyladenosine cap) + SAH <=> m7G(5')pppAm + SAM  (cytosol)
   Genes: METTL3

82. Tetradecanoyl-CoA:glycylpeptide N-tetradecanoyltransferase, EC 2.3.1.97
   CoA + N-tetradecanoylglycylpeptide <=> glycylpeptide + myristoyl-CoA  (cytosol)
   Genes: NMT1 or NMT2

83. Nomega,Nomega'-dimethyl-L-arginine dimethylamidohydrolase, EC 3.5.3.18
   H2O + NG,NG-dimethyl-L-arginine => citrulline + dimethylamine  (cytosol)
   Genes: DDAH1 or DDAH2

84. N,N,N-trimethylamine,NADPH:oxygen oxidoreductase (N-oxide-forming), EC 1.14.13.8
   NADPH + O2 + trimethylamine => H2O + NADP+ + trimethylamine-N-oxide  (cytosol)
   Genes: FMO3 or FMO1 or FMO4 or FMO2 or FMO5

85. N-Acyl-O-acetylneuraminate O-acetylesterase, EC 3.1.1.53
   H2O + N-acetyl-O-acetylneuraminate => acetate + N-acetylneuraminate  (cytosol)
   Genes: SIAE

86. tRNA-guanosine34:queuine tRNA-D-ribosyltransferase, EC 2.4.2.29
   guanine + tRNA-queuine <=> queuine + tRNA-guanine  (cytosol)
   Genes: QTRT2 or QTRT1

87. S-Adenosyl-L-methionine:tRNA guanine N2-methyltransferase, EC 2.1.1.214, 2.1.1.215, 2.1.1.216
   H+ + SAH + tRNA containing N2-methylguanine <=> SAM + tRNA-guanine  (cytosol)
   Genes: TRMT11 or TRMT1

88. S-Adenosyl-L-methionine:tRNA guanine N7-methyltransferase, EC 2.1.1.33
   SAH + tRNA containing N7-methylguanine <=> SAM + tRNA-guanine  (cytosol)
   Genes: METTL1

89. S-adenosyl-L-methionine:tRNA 5-methylaminomethyl-2-thiouridine methyltransferase, EC 2.8.1.-
   H+ + SAH + tRNA containing 5-methylaminomethyl-2-thiouridylate <=> SAM + tRNA containing 5-aminomethyl-2-thiouridine  (cytosol)
   Genes: TRMU

90. Aminoacyl-tRNA aminoacylhydrolase, EC 3.1.1.29
   H2O + N-substituted aminoacyl tRNA => N-substituted amino acid + tRNA  (cytosol)
   Genes: PTRH2 or MRPL58 or PTRH1

91. delta2-isopentenyl-diphosphate:tRNA isopentenyltransferase, EC 2.5.1.75
   dimethylallyl-PP + tRNA => PPi + tRNA containing 6-isopentenyladenosine  (cytosol)
   Genes: TRIT1

92. tRNA-uridine uracilmutase, EC 5.4.99.12
   tRNA-pseudouridine <=> tRNA-uridine  (cytosol)
   Genes: PUS1

93. MAR09525, EC 2.1.1.137
   arsenite + SAM <=> H+ + methylarsonate + SAH  (cytosol)
   Genes: AS3MT

94. ATP:beta-adrenergic-receptor phosphotransferase, EC 2.7.11.15
   [beta-adrenergic-receptor] + ATP + H+ => ADP + phospho-[beta adrenergic receptor]  (cytosol)
   Genes: GRK3 or GRK2

95. N-Acetylmuramoyl-Ala amidohydrolase, EC 3.5.1.28
   H2O + N-acetylmuramoyl-ala => alanine + N-acetylmuramate  (cytosol)
   Genes: PGLYRP1 or PGLYRP3 or PGLYRP2 or PGLYRP4

96. N4-(beta-N-Acetyl-D-glucosaminyl)-L-asparagine amidohydrolase, EC 3.5.1.26
   H2O + N4-(acetyl-beta-D-glucosaminyl)asparagine => aspartate + H+ + N-acetyl-beta-D-glucosaminylamine  (cytosol)
   Genes: AGA

97. N-linked-glycopeptide-(N-acetyl-beta-D-glucosaminyl)-L-asparagine amidohydrolase, EC 3.5.1.52
   4-N-(n-acetyl-D-glucosaminyl)-protein + H2O => N-acetyl-beta-D-glucosaminylamine + peptide-L-aspartate  (cytosol)
   Genes: NGLY1

98. Peptide-L-aspartate,2-oxoglutarate:oxygen oxidoreductase (3-hydroxylating), EC 1.14.11.16
   AKG + O2 + peptide-L-aspartate => CO2 + peptide-3-hydroxy-L-aspartate + succinate  (cytosol)
   Genes: HIF1AN or ASPH

99. Indole-3-acetamide amidohydrolase, EC 3.5.1.4
   (indol-3-yl)acetamide + H2O => H+ + indoleacetate + NH3  (cytosol)
   Genes: FAAH2

100. ATP:[3-methyl-2-oxobutanoate dehydrogenase (lipoamide)] phosphotransferase, EC 2.7.11.4
   3-methyl-2-oxobutanoate-dehydrogenase-phosphate + ADP <=> 3-methyl-2-oxobutanoate-dehydrogenase + ATP + H+  (cytosol)
   Genes: BCKDK

101. sn-Glycero-3-phospho-1-inositol inositolphosphohydrolase, EC 3.1.4.43
   H2O + sn-glycero-3-phospho-1-inositol => glycerol + H+ + inositol-1-phosphate  (cytosol)
   Genes: GDPD2 or ANXA3

102. 1-(sn-glycero-3-phospho)-1D-myo-inositol glycerophosphohydrolase, EC 3.1.4.44
   H2O + sn-glycero-3-phospho-1-inositol => H+ + inositol + sn-glycerol-3-phosphate  (cytosol)
   Genes: GDE1

103. NADH:(quinone-acceptor) oxidoreductase, EC 1.6.5.2, 1.10.99.2
   H+ + NADH + vitamin K <=> NAD+ + reduced vitamin K  (cytosol)
   Genes: NQO2 or NQO1

104. L-arginyl-tRNA(Arg):protein arginyltransferase, EC 2.3.2.8
   H+ + L-arginyl-protein + tRNA(arg) <=> [protein] + L-arginyl-tRNA(arg)  (cytosol)
   Genes: ATE1

105. L-Glutaminyl-peptide gamma-gluramyltransferase (cyclizing), EC 2.3.2.5
   L-glutaminyl-peptide => 5-oxoprolyl-peptide + NH3  (cytosol)
   Genes: QPCT

106. peptide-L-methionine:thioredoxin-disulfide S-oxidoreductase [L-methionine (S)-S-oxide-forming], EC 1.8.4.11
   H2O + oxidized thioredoxin + peptide-L-methionine <=> peptide-L-methionine-(S)-S-oxide + thioredoxin  (cytosol)
   Genes: MSRA

107. protein-L-lysine:oxygen 6-oxidoreductase (deaminating), EC 1.4.3.13
   H2O + O2 + peptidyl-L-lysyl-peptide => H2O2 + NH4+ + peptidyl-allysyl-peptide  (cytosol)
   Genes: LOX or LOXL2

108. RNA-3'-phosphate:RNA ligase (cyclizing, AMP-forming), EC 6.5.1.4
   ATP + RNA-3-terminal-phosphate => AMP + PPi + RNA-terminal-2,3-cyclic-phosphate  (cytosol)
   Genes: RTCA

109. UDP-N-acetyl-D-glucosamine:lysosomal-enzyme N-acetylglucosaminephosphotransferase, EC 2.7.8.17
   lysosomal-enzyme-D-mannose + UDP-N-acetylglucosamine <=> lysosomal-enzyme-N-acetyl-D-glucosaminyl-phospho-D-mannose + UMP  (cytosol)
   Genes: GNPTAB

110. S-Adenosyl-L-methionine:2-(3-carboxy-3-aminopropyl)-L-histidine methyltransferase, EC 2.1.1.98
   H+ + peptide-2-[3-carboxy-3-(methylammonio)propyl]-L-histidine + SAH <=> peptide-2-(3-carboxy-3-aminopropyl)-L-histidine + SAM  (cytosol)
   Genes: DPH5

111. [methionine synthase]-methylcob(I)alamin,S-adenosylhomocysteine:NADP+ oxidoreductase, EC 1.16.1.8
   2 [methionine synthase]-cob(II)alamin + NADPH + 2 SAM <=> 2 [methionine synthase]-methylcob(I)alamin + H+ + NADP+ + 2 SAH  (cytosol)
   Genes: MTRR

112. Formyl-L-methionyl peptide amidohydrolase, EC 3.5.1.88
   formyl-L-methionyl-peptide + H2O => formate + H+ + methionyl-peptide  (cytosol)
   Genes: PDF

113. diphospho-myo-inositol-polyphosphate diphosphohydrolase, EC 3.6.1.52
   diphospho-myo-inositol-polyphosphate + H2O => H+ + myo-inositol-polyphosphate + Pi  (cytosol)
   Genes: NUDT10 or NUDT4 or NUDT11 or NUDT3

114. MAR09553, EC 1.14.11.4
   AKG + O2 + procollagen-L-lysine => CO2 + procollagen-5-hydroxy-L-lysine + succinate  (cytosol)
   Genes: PLOD1 or PLOD3 or PLOD2

115. GTP:5-hydroxy-L-lysine O-phosphotransferase, EC 2.7.1.81
   GTP + L-hydroxylysine <=> GDP + 5-Phosphonooxy-L-lysine  (cytosol)
   Genes: HYKK

116. (5R)-5-phosphooxy-L-lysine phosphate-lyase (deaminating, EC 4.2.3.134
   H2O + 5-Phosphonooxy-L-lysine => 2-aminoadipate 6-semialdehyde + H+ + NH3 + Pi  (cytosol)
   Genes: PHYKPL

117. acyloxyacyl hydrolase, EC 3.1.1.77
   3-(acyloxy)acyl group of bacterial toxin + 2 H2O => 3-hydroxyacyl group of bacterial toxin + 2 H+ + 2 fatty acid pool  (cytosol)
   Genes: AOAH

118. beta-D-Glucosyl-2-coumarinate glucohydrolase, EC 3.2.1.21
   cis-beta-D-glucosyl-2-hydroxycinnamate + H2O => cis-2-hydroxycinnamate + glucose + H+  (cytosol)
   Genes: GBA3

119. MAR09556, EC 3.2.1.23
   H2O + lactose-6-phosphate => lactose + Pi  (extracellular)
   Genes: LCT and GLB1L and GLB1 and TMPPE
   Evidence: PMID 3109378

120. N-acetyl-L-glutamate-5-semialdehyde:NADP+ 5-oxidoreductase (phosphrylating), EC 1.2.1.41
   H+ + N-acetyl-L-glutamate-5-phosphate + NADPH => N-acetyl-L-glutamate 5-semialdehyde + NADP+ + Pi  (mitochondria)
   Genes: ALDH18A1

121. 2-phosphoglycolate phosphohydrolase, EC 3.1.3.18
   2-phosphoglycolate + H2O => glycolate + Pi  (cytosol)
   Genes: PGP

122. CTP:choline-phosphate cytidylyltransferase, EC 2.7.7.15
   CTP + H+ + N-trimethyl-2-aminoethylphosphonate => CMP-N-trimethyl-2-aminoethylphosphonate + PPi  (cytosol)
   Genes: PCYT1B or PCYT1A

123. CTP:ethanolamine-phosphate cytidylyltransferase, EC 2.7.7.14
   2-aminoethylphosphonate + CTP + H+ => CMP-2-aminoethylphosphonate + PPi  (cytosol)
   Genes: PCYT2

124. retinyl-palmitate palmitohydrolase
   H2O + retinyl palmitate => H+ + palmitate + retinol  (extracellular)
   Genes: CLPS
   Evidence: PMID 10769148, 8017323

125. MAR09562, EC 1.4.3.6, 1.4.3.21, 1.4.3.22
   N-methylputrescine + O2 => 1-methylpyrrolinium + H+ + H2O2 + NH3  (cytosol)
   Genes: AOC1 or AOC3 or AOC2

126. Aldehyde:NAD+ oxidoreductase, EC 1.2.1.3
   H2O + NAD+ + perillyl aldehyde => 2 H+ + NADH + perillic acid  (cytosol)
   Genes: ALDH3A2 or ALDH2 or ALDH1B1 or ALDH9A1 or ALDH7A1

127. Aldehyde:NAD+ oxidoreductase, EC 1.2.1.4, 1.2.1.5
   H2O + NAD+ + perillyl aldehyde => 2 H+ + NADH + perillic acid  (mitochondria)
   Genes: ALDH2 or ALDH1B1 or ALDH7A1

128. trans-2-Methyl-5-isopropylhexa-2,5-dienoyl-CoA hydro-lyase, EC 4.2.1.18
   H2O + trans-2-methyl-5-isopropylhexa-2,5-dienoyl-CoA => 3-hydroxy-2,6-dimethyl-5-methylene-heptanoyl-CoA  (mitochondria)
   Genes: AUH

129. trans-2-Methyl-5-isopropylhexa-2,5-dienoyl-CoA hydro-lyase, EC 5.3.3.-, 5.3.3.8
   H2O + trans-2-methyl-5-isopropylhexa-2,5-dienoyl-CoA => 3-hydroxy-2,6-dimethyl-5-methylene-heptanoyl-CoA  (peroxisome)
   Genes: ECH1 or EHHADH

130. 3-hydroxy-2,6-dimethyl-5-methylene-heptanoyl-CoA hydro-lyase, EC 4.2.1.18
   cis-2-methyl-5-isopropylhexa-2,5-dienoyl-CoA + H2O => 3-hydroxy-2,6-dimethyl-5-methylene-heptanoyl-CoA  (mitochondria)
   Genes: AUH

131. 3-hydroxy-2,6-dimethyl-5-methylene-heptanoyl-CoA hydro-lyase
   cis-2-methyl-5-isopropylhexa-2,5-dienoyl-CoA + H2O => 3-hydroxy-2,6-dimethyl-5-methylene-heptanoyl-CoA  (peroxisome)
   Genes: ECH1 or EHHADH

132. P1,P4-bis(5'-adenosyl)-tetraphosphate adenylohydrolase, EC 3.6.1.17
   H2O + P1,P4-bis(5-adenosyl)-tetraphosphate => AMP + ATP + 2 H+  (cytosol)
   Genes: NUDT2

133. (5-glutamyl)-peptide:amino-acid 5-glutamyltransferase, EC 2.3.2.2
   gamma-glutamyl-beta-cyanoalanine + H2O => glutamate + H+ + L-3-cyanoalanine  (extracellular)
   Genes: GGT5 or GGT1 or GGTLC2 or GGT7 or GGT6 or GGTLC3
   Evidence: PMID 1968061

134. gamma-glutamyl-beta-aminopropiononitrile amidohydrolase, EC 2.3.2.2
   glutamate + 2 H+ + L-3-cyanoalanine => CO2 + gamma-glutamyl-3-aminopropiononitrile + H2O  (extracellular)
   Genes: GGT5 or GGT1 or GGTLC2 or GGT7 or GGT6 or GGTLC3
   Evidence: PMID 1968061

135. MAR09573, EC 2.4.1.17
   4-hydroxy-all-trans-retinyl-acetate + UDP-glucuronate => H+ + rac-4-hydroxy-4-O-(beta-D-glucuronide)-all-trans-retinyl-acetate + UDP  (cytosol)
   Genes: UGT2B10 or UGT2A3 or UGT2B28 or UGT3A1 or UGT2B4 or UGT1A6 or UGT3A2 or UGT2B7 or UGT2A1 or UGT2B15 or UGT2B17 or UGT2B11 or UGT1A5 or UGT1A9 or UGT1A1 or UGT1A8 or UGT1A10 or UGT1A3 or UGT1A7 or UGT1A4
   Evidence: PMID 10702251

136. MAR09574, EC 2.4.1.17
   4-hydroxy-all-trans-retinyl-acetate + UDP-glucuronate => H+ + rac-4-hydroxy-4-O-(beta-D-glucuronide)-all-trans-retinyl-acetate + UDP  (endoplasmic reticulum)
   Genes: UGT2B10 or UGT2A3 or UGT2B28 or UGT3A1 or UGT2B4 or UGT1A6 or UGT3A2 or UGT2B7 or UGT2A1 or UGT2B15 or UGT2B17 or UGT2B11 or UGT1A5 or UGT1A9 or UGT1A1 or UGT1A8 or UGT1A10 or UGT1A3 or UGT1A7 or UGT1A4
   Evidence: PMID 10702251

137. 5-methyltetrahydropteroyltri-L-glutamate:L-selenohomocysteine Se-methyltransferase, EC 2.1.1.13
   5-methyltetrahydropteroyltri-L-glutamate + selenohomocysteine => selenomethionine + tetrahydropteroyltri-L-glutamate  (cytosol)
   Genes: MTR

138. Formation of Alanylalanine, EC 6.3.2.4
   ATP + 2 D-alanine => ADP + H+ + Pi + D-alanyl-D-alanine  (cytosol)

139. glutathione:insulin oxidoreductase, EC 5.3.4.1
   2 GSH + insulin-(SS) => GSSG + Insulin-(SH)2  (cytosol)
   Genes: PDIA5 or PDIA6 or PDIA4 or TMX3 or PDIA3 or P4HB

140. MAR20009, EC 1.1.1.328, 1.11.1.1, 1.6.5.2
   H+ + NADH + 1,4-benzoquinone => NAD+ + hydroquinone  (nucleus)
   Genes: ADH4

141. MAR20010, EC 1.1.1.328, 1.11.1.1, 1.6.5.2
   H+ + NADH + 1,4-benzoquinone => NAD+ + hydroquinone  (cytosol)
   Genes: ADH4

142. MAR20013, EC 1.1.99.24
   AKG + (S)-3-hydroxybutanoate => acetoacetate + (R)-2-hydroxyglutarate  (mitochondria)
   Genes: ADHFE1

143. MAR20044, EC 1.1.1.284
   hydroxymethylglutathione + NADP+ => formylglutathione + H+ + NADPH  (cytosol)
   Genes: ADH5

144. MAR20099, EC 3.1.1.106
   H2O + 2-O-acetyl-ADP-D-ribose => H+ + acetate + ADP-ribose  (nucleus)
   Genes: MACROD2 or MACROD1 or OARD1

145. MAR20100
   H2O + alpha-NAD(+) => H+ + ADP-ribose + nicotinamide  (nucleus)
   Genes: MACROD2 or MACROD1 or OARD1

146. MAR20101, EC 3.1.1.106
   H2O + 3-O-acetyl-ADP-D-ribose => H+ + acetate + ADP-ribose  (nucleus)
   Genes: MACROD1

147. MAR20102
   2-Trans,6-Trans,10-Trans-Geranylgeranyl Diphosphate + menadiol => PPi + menaquinol-4  (cytosol)
   Genes: UBIAD1

148. MAR20103
   2-Trans,6-Trans,10-Trans-Geranylgeranyl Diphosphate + menadiol => PPi + menaquinol-4  (endoplasmic reticulum)
   Genes: UBIAD1

149. MAR20104
   2-Trans,6-Trans,10-Trans-Geranylgeranyl Diphosphate + menadiol => menaquinol-4 + PPi  (Golgi apparatus)
   Genes: UBIAD1

150. MAR20105
   2-Trans,6-Trans,10-Trans-Geranylgeranyl Diphosphate + menadiol => PPi + menaquinol-4  (nucleus)
   Genes: UBIAD1

151. ATP:phosphorylase-b phosphotransferase, EC 2.7.11.19
   2 [phosphorylase B] + 4 ATP => [phosphorylase A] + 4 ADP  (cytosol)
   Genes: (PHKA1 and PHKB and PHKG1) or PHKA2 or CALM2 or PHKG2 or CALM3 or CALM1

152. [Phosphorylase a] phosphohydrolase, EC 3.1.3.17
   [phosphorylase A] + 4 H2O => 2 [phosphorylase B] + 4 H+ + 4 Pi  (cytosol)

153. ATP:myosin-light-chain O-phosphotransferase, EC 2.7.11.18
   MAM00190c + ATP => [myosin light chain]-phosphate + ADP  (cytosol)
   Genes: MYLK or MYLK2 or MYLK3 or MYLK4

154. [Myosin-light-chain]-phosphate phosphohydrolase, EC 3.1.3.53
   [myosin light chain]-phosphate + H2O => MAM00190c + H+ + Pi  (cytosol)

155. [Pyruvate dehydrogenase (lipoamide)]-phosphate phosphohydrolase, EC 3.1.3.43
   [pyruvate dehydrogenase (acetyl transferring)]-phosphate + H2O => [pyruvate dehydrogenase (acetyl transferring)] + Pi  (cytosol)
   Genes: PDP1 or PDP2

156. ATP:[pyruvate dehydrogenase (lipoamide)] phosphotransferase, EC 2.7.11.2
   [pyruvate dehydrogenase (acetyl transferring)] + ATP => [pyruvate dehydrogenase (acetyl transferring)]-phosphate + ADP + H+  (cytosol)
   Genes: PDK4 or PDK2 or PDK3 or PDK1

157. Vitamin K:oxidized-dithiothreitol oxidoreductase, EC 1.1.4.1
   H2O + oxidized dithiothreitol + vitamin K => dithiothreitol + vitamin K epoxide  (cytosol)
   Genes: VKORC1

158. MAR09540, EC 4.4.1.16
   dithiothreitol + selenocysteine => alanine + H+ + oxidized dithiothreitol + selenide  (cytosol)
   Genes: SCLY

Subsystem: Isolated